Path2Models BMID000000140529: Valine, leucine and isoleucine degradation
Organism: Nitrosomonas sp. AL212
11 reactions and 11 genes.
The model assigns no subsystems; reactions are grouped by the KEGG pathway of their KEGG reaction, so a group may be only a fragment of its pathway. Arrows are two-way because the pipeline did not curate directions.

1. Acetyl-CoA:acetyl-CoA C-acetyltransferase, EC 2.3.1.16, 2.3.1.9
   CoA + acetoacetyl-CoA(4-) <=> 2 acetyl-CoA(4-)  (intracellular)
   Genes: NAL212_0503
   KEGG R00238

2. L-Isoleucine:oxygen oxidoreductase (deaminating), EC 1.4.3.2
   H2O + L-isoleucine zwitterion + dioxygen <=> NH4(+) + hydrogen peroxide + (S)-3-methyl-2-oxovalerate  (intracellular)
   Genes: NAL212_0855
   KEGG R02197

3. L-Isoleucine:2-oxoglutarate aminotransferase, EC 2.6.1.42, 2.6.1.67
   2-oxoglutarate + L-isoleucine zwitterion <=> (S)-3-methyl-2-oxovalerate + L-glutamate  (intracellular)
   Genes: NAL212_0855 or MetaCyc_GHZ8_701_MONOMER
   KEGG R02199

4. R07603, EC 1.2.4.4
   2 H(+) + (S)-3-methyl-2-oxovalerate + Thiamine diphosphate <=> CO(2) + 2-Methyl-1-hydroxybutyl-TPP  (intracellular)
   Genes: NAL212_1028 or NAL212_1335 or NAL212_1391
   KEGG R07603

5. R07604, EC 1.2.4.4
   H(+) + [Dihydrolipoyllysine-residue (2-methylpropanoyl)transferase] S-(2-methylbutanoyl)dihydrolipoyllysine + Thiamine diphosphate <=> 2-Methyl-1-hydroxybutyl-TPP + Enzyme N6-(lipoyl)lysine  (intracellular)
   Genes: NAL212_1028 or NAL212_1335 or NAL212_1391
   KEGG R07604

6. enzyme N6-(dihydrolipoyl)lysine:NAD+ oxidoreductase, EC 1.8.1.4
   H(+) + NADH(2-) + Enzyme N6-(lipoyl)lysine <=> dihydrolipoylprotein + NAD(+)  (intracellular)
   Genes: NAL212_1028 or NAL212_1335 or NAL212_1391 or NAL212_1781 or NAL212_1782 or NAL212_1580 or NAL212_1581
   KEGG R07618

7. (S)-2-methylbutanoyl-CoA:enzyme N6-(dihydrolipoyl)lysine S-(2-methylbutanoyl)transferase, EC 2.3.1.168
   dihydrolipoylprotein + 2-methylbutanoyl-CoA <=> CoA + [Dihydrolipoyllysine-residue (2-methylpropanoyl)transferase] S-(2-methylbutanoyl)dihydrolipoyllysine  (intracellular)
   Genes: NAL212_1028 or NAL212_1335 or NAL212_1391
   KEGG R03174

8. L-leucine:NAD+ oxidoreductase (deaminating), EC 1.4.1.9
   H(+) + NADH(2-) + NH4(+) + 4-methyl-2-oxopentanoate <=> L-leucine zwitterion + H2O + NAD(+)  (intracellular)
   Genes: NAL212_0855
   KEGG R01088

9. L-Leucine:2-oxoglutarate aminotransferase, EC 2.6.1.42, 2.6.1.6, 2.6.1.67
   4-methyl-2-oxopentanoate + L-glutamate <=> L-leucine zwitterion + 2-oxoglutarate  (intracellular)
   Genes: NAL212_0855 or MetaCyc_GHZ8_701_MONOMER
   KEGG R01090

10. L-Valine:2-oxoglutarate aminotransferase, EC 2.6.1.42, 2.6.1.6
   3-methyl-2-oxobutanoate + L-glutamate <=> L-valine zwitterion + 2-oxoglutarate  (intracellular)
   Genes: NAL212_0855 or NAL212_1611 or MetaCyc_GHZ8_701_MONOMER
   KEGG R01214

11. L-Valine:NAD+ oxidoreductase(deaminating), EC 1.4.1.23, 1.4.1.9
   H(+) + NADH(2-) + NH4(+) + 3-methyl-2-oxobutanoate <=> L-valine zwitterion + H2O + NAD(+)  (intracellular)
   Genes: NAL212_0855 or NAL212_1611
   KEGG R01434

Genes: NAL212_1028, NAL212_1335, NAL212_1391, NAL212_1781, NAL212_1782, NAL212_1580, NAL212_1581, NAL212_0503, NAL212_0855, NAL212_1611, MetaCyc_GHZ8_701_MONOMER